KBase model GCF_000012425.1: Reactions with no subsystem (part 2 of 2)
Organism: Dechloromonas aromatica RCB
214 reactions and 203 genes.

- Malonyl-acyl-carrierprotein- + 4-methyl-hexanoyl-ACP => CO2 + ACP + 6-methyl-3-oxo-octanoyl-ACP in the cytosol. 4-methyl-hexanoyl-ACP:malonyl-[acyl-carrier-protein] C-acyltransferase (decarboxylating) (EC 2.3.1.0), encoded by DARO_RS06105 and DARO_RS12235 and DARO_RS10380 and DARO_RS10400.
- NADPH + H+ + 6-methyl-3-oxo-octanoyl-ACP <=> NADP + 6-methyl-3-hydroxy-octanoyl-ACP in the cytosol. 6-methyl-3-oxo-octanoyl-ACP:NADP+ oxidoreductase (EC 1.1.1.0), encoded by DARO_RS19440 and DARO_RS10390 and DARO_RS07050 and DARO_RS00490.
- 6-methyl-3-hydroxy-octanoyl-ACP => H2O + 6-methyl-trans-oct-2-enoyl-ACP in the cytosol. 6-methyl-3-hydroxy-octanoyl-ACP hydro-lyase (EC 4.2.1.0), no gene assigned.
- NADH + H+ + 6-methyl-trans-oct-2-enoyl-ACP => NAD + 6-methyl-octanoyl-ACP in the cytosol. 6-methyl-trans-oct-2-enoyl-ACP:NAD+ oxidoreductase (A-specific) (EC 1.3.1.0), encoded by DARO_RS09965 and DARO_RS05095.
- Malonyl-acyl-carrierprotein- + 6-methyl-octanoyl-ACP => CO2 + ACP + 8-methyl-3-oxo-decanoyl-ACP in the cytosol. 6-methyl-octanoyl-ACP:malonyl-[acyl-carrier-protein] C-acyltransferase (decarboxylating) (EC 2.3.1.0), encoded by DARO_RS06105 and DARO_RS12235 and DARO_RS10380 and DARO_RS10400.
- NADPH + H+ + 8-methyl-3-oxo-decanoyl-ACP <=> NADP + 8-methyl-3-hydroxy-decanoyl-ACP in the cytosol. 8-methyl-3-oxo-decanoyl-ACP:NADP+ oxidoreductase (EC 1.1.1.0), encoded by DARO_RS00490 and DARO_RS19440 and DARO_RS07050 and DARO_RS10390.
- 8-methyl-3-hydroxy-decanoyl-ACP => H2O + 8-methyl-trans-dec-2-enoyl-ACP in the cytosol. 8-methyl-3-hydroxy-decanoyl-ACP hydro-lyase (EC 4.2.1.0), no gene assigned.
- NADH + H+ + 8-methyl-trans-dec-2-enoyl-ACP => NAD + 8-methyl-decanoyl-ACP in the cytosol. 8-methyl-trans-dec-2-enoyl-ACP:NAD+ oxidoreductase (A-specific) (EC 1.3.1.0), encoded by DARO_RS09965 and DARO_RS05095.
- Malonyl-acyl-carrierprotein- + 8-methyl-decanoyl-ACP => CO2 + ACP + 10-methyl-3-oxo-dodecanoyl-ACP in the cytosol. 8-methyl-decanoyl-ACP:malonyl-[acyl-carrier-protein] C-acyltransferase (decarboxylating) (EC 2.3.1.0), encoded by DARO_RS06105 and DARO_RS12235 and DARO_RS10380 and DARO_RS10400.
- NADPH + H+ + 10-methyl-3-oxo-dodecanoyl-ACP <=> NADP + 10-methyl-3-hydroxy-dodecanoyl-ACP in the cytosol. 10-methyl-3-oxo-dodecanoyl-ACP:NADP+ oxidoreductase (EC 1.1.1.0), encoded by DARO_RS19440 and DARO_RS10390 and DARO_RS07050 and DARO_RS00490.
- 10-methyl-3-hydroxy-dodecanoyl-ACP => H2O + 10-methyl-trans-dodec-2-enoyl-ACP in the cytosol. 10-methyl-3-hydroxy-dodecanoyl-ACP hydro-lyase (EC 4.2.1.0), no gene assigned.
- NADH + H+ + 10-methyl-trans-dodec-2-enoyl-ACP => NAD + 10-methyl-dodecanoyl-ACP in the cytosol. 10-methyl-trans-dodec-2-enoyl-ACP:NAD+ oxidoreductase (A-specific) (EC 1.3.1.0), encoded by DARO_RS09965 and DARO_RS05095.
- Malonyl-acyl-carrierprotein- + 10-methyl-dodecanoyl-ACP => CO2 + ACP + 12-methyl-3-oxo-tetra-decanoyl-ACP in the cytosol. 10-methyl-dodecanoyl-ACP:malonyl-[acyl-carrier-protein] C-acyltransferase (decarboxylating) (EC 2.3.1.0), encoded by DARO_RS06105 and DARO_RS12235 and DARO_RS10380 and DARO_RS10400.
- NADPH + H+ + 12-methyl-3-oxo-tetra-decanoyl-ACP <=> NADP + 12-methyl-3-hydroxy-tetra-decanoyl-ACP in the cytosol. 12-methyl-3-oxo-tetra-decanoyl-ACP:NADP+ oxidoreductase (EC 1.1.1.0), encoded by DARO_RS00490 and DARO_RS10390 and DARO_RS07050 and DARO_RS19440.
- 12-methyl-3-hydroxy-tetra-decanoyl-ACP => H2O + 12-methyl-trans-tetra-dec-2-enoyl-ACP in the cytosol. 12-methyl-3-hydroxy-tetra-decanoyl-ACP hydro-lyase (EC 4.2.1.0), no gene assigned.
- NADH + H+ + 12-methyl-trans-tetra-dec-2-enoyl-ACP => NAD + 12-methyl-tetra-decanoyl-ACP in the cytosol. 12-methyl-trans-tetra-dec-2-enoyl-ACP:NAD+ oxidoreductase (A-specific) (EC 1.3.1.0), encoded by DARO_RS09965 and DARO_RS05095.
- Malonyl-acyl-carrierprotein- + 12-methyl-tetra-decanoyl-ACP => CO2 + ACP + 14-methyl-3-oxo-hexa-decanoyl-ACP in the cytosol. 12-methyl-tetra-decanoyl-ACP:malonyl-[acyl-carrier-protein] C-acyltransferase (decarboxylating) (EC 2.3.1.0), encoded by DARO_RS06105 and DARO_RS12235 and DARO_RS10380 and DARO_RS10400.
- NADPH + H+ + 14-methyl-3-oxo-hexa-decanoyl-ACP <=> NADP + 14-methyl-3-hydroxy-hexa-decanoyl-ACP in the cytosol. 14-methyl-3-oxo-hexa-decanoyl-ACP:NADP+ oxidoreductase (EC 1.1.1.0), encoded by DARO_RS19440 and DARO_RS10390 and DARO_RS07050 and DARO_RS00490.
- 14-methyl-3-hydroxy-hexa-decanoyl-ACP => H2O + 14-methyl-trans-hexa-dec-2-enoyl-ACP in the cytosol. 14-methyl-3-hydroxy-hexa-decanoyl-ACP hydro-lyase (EC 4.2.1.0), no gene assigned.
- NADH + H+ + 14-methyl-trans-hexa-dec-2-enoyl-ACP => NAD + 14-methyl-hexa-decanoyl-ACP in the cytosol. 14-methyl-trans-hexa-dec-2-enoyl-ACP:NAD+ oxidoreductase (A-specific) (EC 1.3.1.0), encoded by DARO_RS09965 and DARO_RS05095.
- 24 UDP-N-acetylglucosamine + Anteisoheptadecanoyllipoteichoic acid (n=24), linked, unsubstituted <=> 24 UDP + Anteisoheptadecanoyllipoteichoic acid (n=24), linked, N-acetyl-D-glucosamine in the cytosol. anteisoheptadecanoyl-lipoteichoic acid synthesis (n=24), linked, N-acetylglucosamine substituted (EC 2.7.8.-), encoded by DARO_RS06585.
- Citrate <=> Isocitrate in the cytosol. citrate hydroxymutase (EC 4.2.1.3), encoded by DARO_RS14765.
- H2O + Cyanate => Carbamate in the cytosol. carbamate hydro-lyase (EC 4.2.1.104), encoded by DARO_RS07470.
- => DNA replication in the cytosol. DNA replication, encoded by DARO_RS08935 and DARO_RS12630 and DARO_RS11315 and DARO_RS02900 and DARO_RS00020 and DARO_RS05260 and DARO_RS09540 and DARO_RS21080 and DARO_RS06395 and DARO_RS02510 and DARO_RS02735 and DARO_RS04215 and DARO_RS00015 and DARO_RS14020 and DARO_RS02815 and DARO_RS02835 and DARO_RS08945 and DARO_RS00025 and DARO_RS12635 and DARO_RS09630 and DARO_RS00180.
- Isopentenyldiphosphate + all-trans-Heptaprenyl diphosphate => PPi + H+ + Farnesylfarnesylgeraniol in the cytosol. rxn12008 (EC 2.5.1.-), encoded by DARO_RS03420.
- H2O + gly-asp-L <=> Glycine + L-Aspartate in the cytosol. aminopeptidase (EC 3.4.13.18), encoded by (DARO_RS12765 and DARO_RS08975) or DARO_RS15775 or DARO_RS18750 or DARO_RS08875.
- H2O + Gly-Phe <=> Glycine + L-Phenylalanine in the cytosol. Gly-Phe aminopeptidase (EC 3.4.11.2), encoded by (DARO_RS12765 and DARO_RS08975) or DARO_RS15775 or DARO_RS18750 or DARO_RS08875.
- H2O + L-alanylglycine <=> Glycine + L-Alanine in the cytosol. aminopeptidase (EC 3.4.13.18), encoded by (DARO_RS12765 and DARO_RS08975) or DARO_RS15775 or DARO_RS18750 or DARO_RS08875.
- H2O + Gly-Tyr <=> Glycine + L-Tyrosine in the cytosol. Gly-Try aminopeptidase (EC 3.4.11.2), encoded by (DARO_RS12765 and DARO_RS08975) or DARO_RS15775 or DARO_RS18750 or DARO_RS08875.
- H2O + Gly-Gln <=> Glycine + L-Glutamine in the cytosol. aminopeptidase (EC 3.4.13.18), encoded by (DARO_RS12765 and DARO_RS08975) or DARO_RS15775 or DARO_RS18750 or DARO_RS08875.
- H2O + Gly-Cys <=> Glycine + L-Cysteine in the cytosol. Gly-Cys aminopeptidase (EC 3.4.11.2), encoded by (DARO_RS12765 and DARO_RS08975) or DARO_RS15775 or DARO_RS18750 or DARO_RS08875.
- H2O + gly-glu-L <=> L-Glutamate + Glycine in the cytosol. methionyl aminopeptidase, encoded by (DARO_RS12765 and DARO_RS08975) or DARO_RS15775 or DARO_RS18750 or DARO_RS08875.
- ATP + L-Glutamate + 10-Formyltetrahydrofolate => ADP + Phosphate + H+ + 10-Formyl-THF-L-glutamate in the cytosol. 10-Formyltetrahydrofolate:L-glutamate ligase (ADP-forming) (EC 6.3.2.12, 6.3.2.17), encoded by DARO_RS04565.
- H2O + ala-L-glu-L <=> L-Glutamate + L-Alanine in the cytosol. methionyl aminopeptidase, encoded by (DARO_RS12765 and DARO_RS08975) or DARO_RS15775 or DARO_RS18750 or DARO_RS08875.
- H2O + ala-L-Thr-L <=> L-Alanine + L-Threonine in the cytosol. methionyl aminopeptidase, encoded by (DARO_RS12765 and DARO_RS08975) or DARO_RS15775 or DARO_RS18750 or DARO_RS08875.
- H2O + Ala-Gln <=> L-Alanine + L-Glutamine in the cytosol. aminopeptidase (EC 3.4.13.18), encoded by (DARO_RS12765 and DARO_RS08975) or DARO_RS15775 or DARO_RS18750 or DARO_RS08875.
- H2O + ala-L-asp-L <=> L-Alanine + L-Aspartate in the cytosol. aminopeptidase (EC 3.4.13.18), encoded by (DARO_RS12765 and DARO_RS08975) or DARO_RS15775 or DARO_RS18750 or DARO_RS08875.
- H2O + Ala-His <=> L-Alanine + L-Histidine in the cytosol. aminopeptidase (EC 3.4.13.18), encoded by (DARO_RS12765 and DARO_RS08975) or DARO_RS15775 or DARO_RS18750 or DARO_RS08875.
- H2O + H+ + met-L-ala-L <=> L-Alanine + L-Methionine in the cytosol. methionyl aminopeptidase, encoded by (DARO_RS12765 and DARO_RS08975) or DARO_RS15775 or DARO_RS18750 or DARO_RS08875.
- H2O + Gly-Met <=> Glycine + L-Methionine in the cytosol. aminopeptidase (EC 3.4.13.18), encoded by (DARO_RS12765 and DARO_RS08975) or DARO_RS15775 or DARO_RS18750 or DARO_RS08875.
- H2O + Gly-Leu <=> Glycine + L-Leucine in the cytosol. Gly-Leu aminopeptidase (EC 3.4.11.2), encoded by (DARO_RS12765 and DARO_RS08975) or DARO_RS15775 or DARO_RS18750 or DARO_RS08875.
- H2O + gly-asn-L <=> Glycine + L-Asparagine in the cytosol. methionyl aminopeptidase, encoded by (DARO_RS12765 and DARO_RS08975) or DARO_RS15775 or DARO_RS18750 or DARO_RS08875.
- NAD + TTP <=> NADP + H+ + dTDP in the cytosol. NAD kinase (dTTP) (EC 2.7.1.23), encoded by DARO_RS04855.
- 24 UDP-N-acetylglucosamine + Palmitoyllipoteichoic acid (n=24), linked, unsubstituted <=> 24 UDP + Palmitoyllipoteichoic acid (n=24), linked, N-acetyl-D-glucosamine in the cytosol. palmitoyl-lipoteichoic acid synthesis (n=24), linked, N-acetylglucosamine substituted (EC 2.7.8.-), encoded by DARO_RS06585.
- H2O + gly-pro-L => Glycine + L-Proline in the cytosol. methionyl aminopeptidase, encoded by (DARO_RS12765 and DARO_RS08975) or DARO_RS15775 or DARO_RS18750 or DARO_RS08875.
- O2 + 2 2-Methylbutyryl-CoA <=> 2 H2O + 2 Tiglyl-CoA in the cytosol. (S)-2-methylbutanoyl-CoA:oxygen 2,3-oxidoreductase (EC 1.3.99.2), encoded by DARO_RS07970 and DARO_RS00535 and DARO_RS12130.
- ATP + CoA + fa4 => PPi + AMP + fa4coa in the cytosol. FACOAL150(anteiso) (EC 6.2.1.3), encoded by DARO_RS08015 and DARO_RS12140 and DARO_RS12520 and DARO_RS12120 and DARO_RS16565 and DARO_RS01335.
- CO2 + Acetyl-CoA + H+ + Reducedferredoxin <=> CoA + Pyruvate + Oxidizedferredoxin in the cytosol. pyruvate ferredoxin oxidoreductase (EC 1.2.7.1), encoded by DARO_RS14550.
- TPP + ALCTT <=> Pyruvate + 2-Hydroxyethyl-ThPP in the cytosol. 2-Acetolactate pyruvate-lyase (carboxylating) (EC 2.2.1.6), encoded by DARO_RS08335 and DARO_RS15740 and DARO_RS08340 and DARO_RS15735.
- 2-Oxobutyrate + 2-Hydroxyethyl-ThPP <=> TPP + 2-Aceto-2-hydroxybutanoate in the cytosol. (S)-2-Aceto-2-hydroxybutanoate pyruvate-lyase (carboxylating) (EC 2.2.1.6), encoded by DARO_RS08335 and DARO_RS15740 and DARO_RS08340 and DARO_RS15735.
- 24 UDP-N-acetylglucosamine + Anteisopentadecanoyllipoteichoic acid (n=24), linked, unsubstituted <=> 24 UDP + Anteisopentadecanoyllipoteichoic acid (n=24), linked, N-acetyl-D-glucosamine in the cytosol. anteisopentadecanoyl-lipoteichoic acid synthesis (n=24), linked, N-acetylglucosamine substituted (EC 2.7.8.-), encoded by DARO_RS06585.
- ATP + H2CO3 + AIR => ADP + Phosphate + H+ + 5'-Phosphoribosyl-4-carboxy-5-aminoimidazole in the cytosol. NCAIR synthetase and NCAIR mutase, encoded by DARO_RS02345 and DARO_RS02335.
- NADH + H+ + 14-methyl-trans-pentadec-2-enoyl-ACP => NAD + 14-methyl-pentadecanoyl-ACP in the cytosol. 14-methyl-trans-pentadec-2-enoyl-ACP:NAD+ oxidoreductase (A-specific) (EC 1.3.1.0), encoded by DARO_RS09965 and DARO_RS05095.
- H2O + AIR <=> 0.5 O2 + Phosphate + H+ + Glycolaldehyde + Toxopyrimidine in the cytosol. 4-amino-5-hydroxymethyl-2-methylpyrimidine synthetase, encoded by DARO_RS20000.
- Acetyl-CoA + Carboxybiotin-carboxyl-carrier protein => Malonyl-CoA + Holo-[carboxylase] in the cytosol. Acetyl-CoA:carbon-dioxide ligase (ADP-forming) (EC 6.4.1.2), encoded by DARO_RS04560 and DARO_RS04410.
- NADH + H+ + 10-methyl-trans-undec-2-enoyl-ACP => NAD + 10-methyl-undecanoyl-ACP in the cytosol. 10-methyl-trans-undec-2-enoyl-ACP:NAD+ oxidoreductase (A-specific) (EC 1.3.1.0), encoded by DARO_RS09965 and DARO_RS05095.
- Malonyl-acyl-carrierprotein- + 10-methyl-undecanoyl-ACP => CO2 + ACP + 12-methyl-3-oxo-tridecanoyl-ACP in the cytosol. 10-methyl-undecanoyl-ACP:malonyl-[acyl-carrier-protein] C-acyltransferase (decarboxylating) (EC 2.3.1.0), encoded by DARO_RS06105 and DARO_RS12235 and DARO_RS10380 and DARO_RS10400.
- NADPH + H+ + 12-methyl-3-oxo-tridecanoyl-ACP <=> NADP + 12-methyl-3-hydroxy-tridecanoyl-ACP in the cytosol. 12-methyl-3-oxo-tridecanoyl-ACP:NADP+ oxidoreductase (EC 1.1.1.0), encoded by DARO_RS00490 and DARO_RS07050 and DARO_RS10390 and DARO_RS19440.
- NADH + H+ + 6-methyl-trans-hept-2-enoyl-ACP => NAD + 6-methyl-heptanoyl-ACP in the cytosol. 6-methyl-trans-hept-2-enoyl-ACP:NAD+ oxidoreductase (A-specific) (EC 1.3.1.0), encoded by DARO_RS09965 and DARO_RS05095.
- Malonyl-acyl-carrierprotein- + 6-methyl-heptanoyl-ACP => CO2 + ACP + 8-methyl-3-oxo-nonanoyl-ACP in the cytosol. 6-methyl-heptanoyl-ACP:malonyl-[acyl-carrier-protein] C-acyltransferase (decarboxylating) (EC 2.3.1.0), encoded by DARO_RS06105 and DARO_RS12235 and DARO_RS10380 and DARO_RS10400.
- NADPH + H+ + 8-methyl-3-oxo-nonanoyl-ACP <=> NADP + 8-methyl-3-hydroxy-nonanoyl-ACP in the cytosol. 8-methyl-3-oxo-nonanoyl-ACP:NADP+ oxidoreductase (EC 1.1.1.0), encoded by DARO_RS00490 and DARO_RS07050 and DARO_RS10390 and DARO_RS19440.
- H+ + dATP + GMP <=> GDP + dADP in the cytosol. guanylate kinase (GMP:dATP), encoded by DARO_RS19620.
- => RNA transcription in the cytosol. RNA transcription, encoded by DARO_RS15685 and DARO_RS01665 and DARO_RS12615 and DARO_RS01830 and DARO_RS14605 and DARO_RS02730 and DARO_RS10450 and DARO_RS01670 and DARO_RS21060 and DARO_RS21395.
- O2 + 4 H+ + 4 Cytochrome c2+ <=> 2 H2O + 4 Cytochrome c3+ in the cytosol. Ferrocytochrome-c:oxygen oxidoreductase (EC 1.7.2.1, 1.9.3.1), encoded by (DARO_RS07610 and DARO_RS09240) or DARO_RS03710 or DARO_RS07605 or DARO_RS03705 or DARO_RS03700 or DARO_RS03695 or (DARO_RS05535 and DARO_RS07595 and DARO_RS02315).
- H2O + NAD + Aminoacetaldehyde => NADH + Glycine + 2 H+ in the cytosol. aldehyde dehydrogenase (aminoacetaldehyde, NAD), encoded by DARO_RS05245 and DARO_RS03485.
- H2O + Ala-Leu => L-Alanine + L-Leucine in the cytosol. aminopeptidase (EC 3.4.13.18), encoded by (DARO_RS12765 and DARO_RS08975) or DARO_RS15775 or DARO_RS18750 or DARO_RS08875.
- ATP + CoA + fa12 => PPi + AMP + fa12coa in the cytosol. FACOAL170(anteiso) (EC 6.2.1.3), encoded by DARO_RS08015 and DARO_RS12140 and DARO_RS12520 and DARO_RS12120 and DARO_RS16565 and DARO_RS01335.
- O2 + 2-Octaprenyl-6-methoxyphenol => H2O + 2-Octaprenyl-6-methoxy-1,4-benzoquinone in the cytosol. 2-octaprenyl-6-methoxyphenol hydroxylase, encoded by DARO_RS18680.
- => Protein biosynthesis in the cytosol. Protein biosynthesis, encoded by DARO_RS01655 and DARO_RS01770 and DARO_RS13705 and DARO_RS04795 and DARO_RS01715 and DARO_RS01790 and DARO_RS03355 and DARO_RS16080 and DARO_RS01735 and DARO_RS06335 and DARO_RS16890 and DARO_RS08985 and DARO_RS14595 and DARO_RS01755 and DARO_RS01750 and DARO_RS21515 and DARO_RS02975 and DARO_RS19730 and DARO_RS01700 and DARO_RS01745 and DARO_RS01815 and DARO_RS10370 and DARO_RS13700 and DARO_RS01660 and DARO_RS15695 and DARO_RS01725 and DARO_RS15600 and DARO_RS17720 and DARO_RS17715 and DARO_RS01705 and DARO_RS00650 and DARO_RS15365 and DARO_RS13690 and DARO_RS12645 and DARO_RS15790 and DARO_RS00120 and DARO_RS15680 and DARO_RS18045 and DARO_RS13695 and DARO_RS01680 and DARO_RS18040 and DARO_RS12595 and DARO_RS06880 and DARO_RS16240 and DARO_RS06735 and DARO_RS01730 and DARO_RS01785 and DARO_RS01825 and DARO_RS01720 and DARO_RS01765 and DARO_RS01710 and DARO_RS01740 and DARO_RS01775 and DARO_RS04415 and DARO_RS00660 and DARO_RS15290 and DARO_RS02825 and DARO_RS01820 and DARO_RS15545 and DARO_RS06325 and DARO_RS03275 and DARO_RS13715 and DARO_RS02745 and DARO_RS01650 and DARO_RS01835 and DARO_RS03350 and DARO_RS01780 and DARO_RS16085 and DARO_RS01810 and DARO_RS00645 and DARO_RS01760 and DARO_RS01695 and DARO_RS21400 and DARO_RS01675 and DARO_RS01795 and DARO_RS06340.
- ALCTT <=> 2-Oxo-3-hydroxyisovalerate in the cytosol. 2-Acetolactate methylmutase (EC 5.4.99.3), encoded by DARO_RS15730.
- hexadecanoyl-acp + Malonyl-acyl-carrierprotein- => CO2 + ACP + 3-Oxooctodecanoyl-ACP in the cytosol. 3-Oxooctodecanoyl-ACP:malonyl-[acyl-carrier-protein] C-acyltransferase (decarboxylating) (EC 2.3.1.0), encoded by DARO_RS06105 and DARO_RS12235 and DARO_RS10380 and DARO_RS10400.
- NADPH + H+ + 3-Oxooctodecanoyl-ACP <=> NADP + 3-Hydroxyoctodecanoyl-ACP in the cytosol. 3-Hydroxyoctodecanoyl-ACP:NADP+ oxidoreductase (EC 1.1.1.0), encoded by DARO_RS19440 and DARO_RS07050 and DARO_RS10390 and DARO_RS00490.
- 24 UDP-N-acetylglucosamine + Isopentadecanoyllipoteichoic acid (n=24), linked, unsubstituted <=> 24 UDP + Isopentadecanoyllipoteichoic acid (n=24), linked, N-acetyl-D-glucosamine in the cytosol. isopentadecanoyl-lipoteichoic acid synthesis (n=24), linked, N-acetylglucosamine substituted (EC 2.7.8.-), encoded by DARO_RS06585.
- H2O + 5-Hydroxyisourate => CO2 + H+ + (R)-Allantoin in the cytosol. rxn04132, no gene assigned.
- D-mannose-6-phosphate <=> D-fructose-6-phosphate in the cytosol. D-mannose-6-phosphate aldose-ketose-isomerase (EC 5.3.1.8), encoded by DARO_RS12310 and DARO_RS09820 and DARO_RS14585 and DARO_RS10710.
- D-glucose-6-phosphate <=> D-fructose-6-phosphate in the cytosol. D-glucose-6-phosphate aldose-ketose-isomerase (EC 5.3.1.9), encoded by DARO_RS03010.
- 24 UDP-N-acetylglucosamine + Isoheptadecanoyllipoteichoic acid (n=24), linked, unsubstituted <=> 24 UDP + Isoheptadecanoyllipoteichoic acid (n=24), linked, N-acetyl-D-glucosamine in the cytosol. isoheptadecanoyl-lipoteichoic acid synthesis (n=24), linked, N-acetylglucosamine substituted (EC 2.7.8.-), encoded by DARO_RS06585.
- ATP + CoA + fa1 => PPi + AMP + fa1coa in the cytosol. FACOAL140(ISO) (EC 6.2.1.3), encoded by DARO_RS08015 and DARO_RS12140 and DARO_RS12520 and DARO_RS12120 and DARO_RS16565 and DARO_RS01335.
- H+ + Malonate => CO2 + Acetate in the cytosol. malonate carboxy-lyase (biotin-independent/biotin-dependent) (EC 4.1.1.88, 4.1.1.89), encoded by DARO_RS20465 and DARO_RS20480 and DARO_RS20485 and DARO_RS20475 and DARO_RS20470.
- NADH + H+ + 4-methyl-trans-pent-2-enoyl-ACP => NAD + 4-methyl-pentanoyl-ACP in the cytosol. 4-methyl-trans-pent-2-enoyl-ACP:NAD+ oxidoreductase (A-specific) (EC 1.3.1.0), encoded by DARO_RS09965 and DARO_RS05095.
- Malonyl-acyl-carrierprotein- + 4-methyl-pentanoyl-ACP => CO2 + ACP + 6-methyl-3-oxo-heptanoyl-ACP in the cytosol. 4-methyl-pentanoyl-ACP:malonyl-[acyl-carrier-protein] C-acyltransferase (decarboxylating) (EC 2.3.1.0), encoded by DARO_RS06105 and DARO_RS12235 and DARO_RS10380 and DARO_RS10400.
- NADPH + H+ + 6-methyl-3-oxo-heptanoyl-ACP <=> NADP + 6-methyl-3-hydroxy-heptanoyl-ACP in the cytosol. 6-methyl-3-oxo-heptanoyl-ACP:NADP+ oxidoreductase (EC 1.1.1.0), encoded by DARO_RS19440 and DARO_RS07050 and DARO_RS10390 and DARO_RS00490.
- NADH + H+ + 12-methyl-trans-tridec-2-enoyl-ACP => NAD + 12-methyl-tridecanoyl-ACP in the cytosol. 12-methyl-trans-tridec-2-enoyl-ACP:NAD+ oxidoreductase (A-specific) (EC 1.3.1.0), encoded by DARO_RS09965 and DARO_RS05095.
- Malonyl-acyl-carrierprotein- + 12-methyl-tridecanoyl-ACP => CO2 + ACP + 14-methyl-3-oxo-pentadecanoyl-ACP in the cytosol. 12-methyl-tridecanoyl-ACP:malonyl-[acyl-carrier-protein] C-acyltransferase (decarboxylating) (EC 2.3.1.0), encoded by DARO_RS06105 and DARO_RS12235 and DARO_RS10380 and DARO_RS10400.
- NADPH + H+ + 14-methyl-3-oxo-pentadecanoyl-ACP <=> NADP + 14-methyl-3-hydroxy-pentadecanoyl-ACP in the cytosol. 14-methyl-3-oxo-pentadecanoyl-ACP:NADP+ oxidoreductase (EC 1.1.1.0), encoded by DARO_RS00490 and DARO_RS10390 and DARO_RS07050 and DARO_RS19440.
- H2O + Glycerone-phosphate => Phosphate + Glycerone in the cytosol. Glycerone phosphate phosphohydrolase (alkaline optimum) (EC 3.1.3.1, 3.1.3.2), encoded by DARO_RS16510.
- H+ + Glycerol-3-phosphate + Palmitoyl-CoA => CoA + 1-hexadecanoyl-sn-glycerol 3-phosphate in the cytosol. glycerol-3-phosphate: acyl-coa acyltransferase (16:0) (EC 2.3.1.15), encoded by DARO_RS10375 and DARO_RS02765.
- Palmitoyl-CoA + 1-hexadecanoyl-sn-glycerol 3-phosphate => CoA + 1,2-dihexadecanoyl-sn-glycerol 3-phosphate in the cytosol. palmitoyl-1-acylglycerol-3-phosphate O-acyltransferase (EC 2.3.1.51), encoded by DARO_RS18055.
- 4a-Hydroxytetrahydrobiopterin <=> H2O + Dihydrobiopterin in the cytosol. 4a-hydroxytetrahydrobiopterin hydro-lyase (EC 4.2.1.96), encoded by DARO_RS02355.
- ATP + CoA + fa11 => PPi + AMP + fa11coa in the cytosol. FACOAL170(ISO) (EC 6.2.1.3), encoded by DARO_RS08015 and DARO_RS12140 and DARO_RS12520 and DARO_RS12120 and DARO_RS16565 and DARO_RS01335.
- 24 UDP-N-acetylglucosamine + Stearoyllipoteichoic acid (n=24), linked, unsubstituted <=> 24 UDP + Stearoyllipoteichoic acid (n=24), linked, N-acetyl-D-glucosamine in the cytosol. stearoyl-lipoteichoic acid synthesis (n=24), linked, N-acetylglucosamine substituted (EC 2.7.8.-), encoded by DARO_RS06585.
- ATP + CoA + fa3 => PPi + AMP + fa3coa in the cytosol. FACOAL150(ISO) (EC 6.2.1.3), encoded by DARO_RS08015 and DARO_RS12140 and DARO_RS12520 and DARO_RS12120 and DARO_RS16565 and DARO_RS01335.
- NAD + Dihydrolipoamide <=> NADH + H+ + Lipoamide in the cytosol. Dihydrolipoamide:NAD+ oxidoreductase (EC 1.8.1.4), encoded by DARO_RS14640 or DARO_RS02295.
- 24 UDP-N-acetylglucosamine + Isohexadecanoyllipoteichoic acid (n=24), linked, unsubstituted <=> 24 UDP + Isohexadecanoyllipoteichoic acid (n=24), linked, N-acetyl-D-glucosamine in the cytosol. isohexadecanoyl-lipoteichoic acid synthesis (n=24), linked, N-acetylglucosamine substituted (EC 2.7.8.-), encoded by DARO_RS06585.
- NADH + H+ + 8-methyl-trans-non-2-enoyl-ACP => NAD + 8-methyl-nonanoyl-ACP in the cytosol. 8-methyl-trans-non-2-enoyl-ACP:NAD+ oxidoreductase (A-specific) (EC 1.3.1.0), encoded by DARO_RS09965 and DARO_RS05095.
- Malonyl-acyl-carrierprotein- + 8-methyl-nonanoyl-ACP => CO2 + ACP + 10-methyl-3-oxo-undecanoyl-ACP in the cytosol. 8-methyl-nonanoyl-ACP:malonyl-[acyl-carrier-protein] C-acyltransferase (decarboxylating) (EC 2.3.1.0), encoded by DARO_RS06105 and DARO_RS12235 and DARO_RS10380 and DARO_RS10400.
- NADPH + H+ + 10-methyl-3-oxo-undecanoyl-ACP <=> NADP + 10-methyl-3-hydroxy-undecanoyl-ACP in the cytosol. 10-methyl-3-oxo-undecanoyl-ACP:NADP+ oxidoreductase (EC 1.1.1.0), encoded by DARO_RS00490 and DARO_RS19440 and DARO_RS07050 and DARO_RS10390.
- Phosphate + Glycogen <=> Glucose-1-phosphate + glycogen(n-1) in the cytosol. 1,4-alpha-glucan-branching enzyme, encoded by DARO_RS03015.
- H2O + 5-Hydroxyisourate => CO2 + H+ + Allantoin in the cytosol. rxn04133, no gene assigned.
- NADH + H+ + Nitrous oxide => H2O + NAD + N2 in the cytosol. Nitrogen:(NAD) oxidoreductase (N2O-forming) (EC 1.7.99.6), encoded by DARO_RS08100 and DARO_RS08120.
- 24 UDP-N-acetylglucosamine + Myristoyllipoteichoic acid (n=24), linked, unsubstituted <=> 24 UDP + Myristoyllipoteichoic acid (n=24), linked, N-acetyl-D-glucosamine in the cytosol. myristoyl-lipoteichoic acid synthesis (n=24), linked, N-acetylglucosamine substituted (EC 2.7.8.-), encoded by DARO_RS06585.
- NADP + Protein dithiol <=> NADPH + H+ + Protein disulfide in the cytosol. protein-dithiol:NADP+ oxidoreductase (EC 1.8.1.8), encoded by DARO_RS13435 and DARO_RS21220.
- H2O + Cystathionine => NH3 + Pyruvate + Homocysteine in the cytosol. Cystathionine L-homocysteine-lyase (deaminating) (EC 4.4.1.8), encoded by DARO_RS21030.
- NADH + H+ + trans-Octodec-2-enoyl-ACP => NAD + Octodecanoyl-ACP in the cytosol. trans-Octodec-2-enoyl-ACP:NAD+ oxidoreductase (A-specific) (EC 1.3.1.0), encoded by DARO_RS09965 and DARO_RS05095.
- O2 + 2 Isobutyryl-CoA => 2 H2O + 2 Methacrylyl-CoA in the cytosol. 2-Methylpropanoyl-CoA:oxygen 2,3-oxidoreductase (EC 1.3.99.2), encoded by DARO_RS07970 and DARO_RS00535 and DARO_RS12130.
- 24 UDP-N-acetylglucosamine + Isotetradecanoyllipoteichoic acid (n=24), linked, unsubstituted <=> 24 UDP + Isotetradecanoyllipoteichoic acid (n=24), linked, N-acetyl-D-glucosamine in the cytosol. isotetradecanoyl-lipoteichoic acid synthesis (n=24), linked, N-acetylglucosamine substituted (EC 2.7.8.-), encoded by DARO_RS06585.
- H2O + Adenosine 3-5-bisphosphate => Phosphate + AMP in the cytosol. Adenosine 3',5'-bisphosphate 3'-phosphohydrolase (EC 3.1.3.7), no gene assigned.
- H+ + 5-Methylthioadenosine + L-Homoserine => H2O + S-Adenosyl-L-methionine in the cytosol. S-Adenosyl-L-methionine hydrolase (EC 3.3.1.2), no gene assigned.
- H2O + trdox + Peptide-L-methionine <=> trdrd + Peptide-L-methionine (R)-S-oxide in the cytosol. peptide-methionine:thioredoxin-disulfide S-oxidoreductase (EC 1.8.4.12), encoded by DARO_RS09745.
- H2O2 + trdrd => 2 H2O + trdox in the cytosol. hydrogen peroxide reductase (thioredoxin) (EC 1.11.1.-), encoded by DARO_RS17625 and DARO_RS21335 and DARO_RS15355 and DARO_RS04840.